AGORA2 Escherichia coli EC1862: genome-scale metabolic model of Escherichia coli EC1862 (version 2.01)
AGORA2 reconstructs the metabolism of human-associated microbes: drafts from KBase/ModelSEED refined with the DEMETER pipeline (Heinken et al. 2023, PMID 36658342).

The model has 3585 reactions, 3133 metabolites and 1379 genes. Metabolites by compartment: cytosol 2023, extracellular space 555, periplasm 555.

Subsystems (reactions, genes):
- Transport, periplasmatic: 1139, 0
- Exchange/demand reaction: 575, 118
- Glycerophospholipid metabolism: 209, 77
- Drug metabolism: 184, 5
- Fatty acid synthesis: 132, 13
- Nucleotide interconversion: 86, 72
- Arginine and proline metabolism: 45, 73
- Cell wall biosynthesis: 39, 36
- Reactions with no subsystem: 39, 21
- Glycolysis/gluconeogenesis: 38, 63
- Xenobiotics metabolism: 37, 40
- Pyruvate metabolism: 34, 65
- Phenylalanine metabolism: 33, 36
- Fructose and mannose metabolism: 33, 57
- Valine, leucine, and isoleucine metabolism: 32, 35
- Methionine and cysteine metabolism: 30, 42
- Lipopolysaccharide biosynthesis: 30, 33
- Folate metabolism: 29, 32
- Ubiquinone and other terpenoid-quinone biosynthesis: 28, 18
- Pentose phosphate pathway: 27, 36
- Pentose and glucuronate interconversions: 27, 42
- Starch and sucrose metabolism: 27, 28
- Citric acid cycle: 24, 36
- Flavonoid, isoflavonoid, and polyphenol metabolism: 24, 21
- Pyrimidine synthesis: 23, 22
- Lysine metabolism: 21, 22
- Fatty acid oxidation: 21, 21
- Vitamin B12 metabolism: 21, 16
- Glycine, serine, alanine, and threonine metabolism: 21, 32
- NAD metabolism: 20, 26
- Terpenoid backbone biosynthesis: 20, 17
- Biotin metabolism: 19, 13
- Propanoate metabolism: 18, 32
- Tryptophan metabolism: 18, 25
- Aminosugar metabolism: 18, 29
- Peptide metabolism: 18, 11
- Purine catabolism: 17, 25
- Histidine metabolism: 17, 21
- Pyrimidine catabolism: 16, 18
- Glyoxylate and dicarboxylate metabolism: 16, 34
- Miscellaneous: 16, 31
- Vitamin B6 metabolism: 15, 21
- Vitamin B2 metabolism: 15, 20
- Thiamine metabolism: 15, 22
- Galactose metabolism: 15, 21
- Alanine and aspartate metabolism: 14, 19
- CoA synthesis: 13, 12
- Purine synthesis: 13, 13
- Sphingolipid metabolism: 13, 8
- Glutathione metabolism: 12, 24
- Glutamate metabolism: 12, 22
- Sulfur metabolism: 12, 21
- Inositol phosphate metabolism: 11, 10
- Tyrosine metabolism: 9, 15
- Urea cycle: 9, 19
- Heme synthesis: 9, 11
- Ascorbate and aldarate metabolism: 8, 13
- Butanoate metabolism: 8, 7
- Beta-alanine metabolism: 8, 18
- N-glycan degradation: 8, 9
- Nitrogen metabolism: 7, 6
- Bile acid metabolism: 6, 2
- Plant polysaccharide degradation: 6, 5
- Nucleotide sugar metabolism: 6, 10
- Others: 6, 8
- Methane metabolism: 5, 6
- Cholesterol metabolism: 5, 6
- O-glycan degradation: 5, 3
- Naphthalene degradation: 5, 3
- Unassigned: 5, 8
- Aminobenzoate degradation: 4, 7
- Nucleotide salvage pathway: 4, 6
- Phenylpropanoid biosynthesis: 4, 2
- Squalene and cholesterol synthesis: 4, 7
- Geraniol degradation: 4, 8
- Vitamin A metabolism: 4, 9
- Fluorobenzoate degradation: 3, 1
- Benzoate degradation: 3, 2
- Tetrahydrobiopterin metabolism: 3, 2
- Primary amine metabolism: 3, 4
- Fatty acid biosynthesis: 3, 2
- Taurine and hypotaurine metabolism: 3, 7
- ROS detoxification: 3, 12
- Polycyclic aromatic hydrocarbon degradation: 2, 1
- Zeatin biosynthesis: 2, 2
- Toluene degradation: 2, 3
- Atrazine degradation: 2, 2
- Oxidative phosphorylation: 2, 3
- Steroid metabolism: 2, 4
- Biosynthesis of siderophore group nonribosomal peptides: 2, 3
- Polyketide sugar unit biosynthesis: 2, 2
- Diterpenoid biosynthesis: 2, 1
- tRNA Charging: 2, 3
- Bile acid synthesis: 2, 7
- Histone phosphorylation: 2, 5
- Limonene and pinene degradation: 2, 2
- CoA catabolism: 2, 3
- Isoquinoline alkaloid biosynthesis: 2, 3
- Selenoamino acid metabolism: 2, 4
- Carbon fixation pathways in prokaryotes: 1, 4
- Glycine, serine and threonine metabolism: 1, 1
- Transport, extracellular: 1, 0
- C5-branched dibasic acid metabolism: 1, 2
- Nicotine degradation: 1, 1
- Heparan sulfate degradation: 1, 2
- Glycosphingolipid metabolism: 1, 2
- Arachidonic acid metabolism: 1, 2
- D-Arginine and D-ornithine metabolism: 1, 2
- Cyanoamino acid metabolism: 1, 2
- Lipoate metabolism: 1, 1
- Carbon fixation in photosynthetic organisms: 1, 1